One subsystem of blankName (saracardoso/Metabolic_Models), a genome-scale metabolic model of Homo sapiens: 17 reactions and 27 genes.

- ATP + glyceraldehyde → ADP + GAP + H+ in the cytosol. MAR00454 (EC 2.7.1.28), no gene assigned. PMID 12125098. Closed in the default model.
- D-glucitol + NAD+ ⇌ fructose + H+ + NADH in the cytosol. MAR04315 (EC 1.1.1.14), encoded by SORD.
- ATP + fructose → ADP + fructose-6-phosphate + H+ in the cytosol. MAR04319 (EC 2.7.1.1), encoded by HKDC1 or HK1 or HK2 or HK3. PMID 16906315, 7061426, 7150652, 8717435. Closed in the default model.
- ATP + fructose-6-phosphate → ADP + fructose-2,6-bisphosphate + H+ in the cytosol. MAR04297 (EC 2.7.1.105), encoded by PFKFB4 or PFKFB2 or PFKFB1 or PFKFB3. PMID 7506254, 7688733. Closed in the default model.
- fructose-2,6-bisphosphate + H2O → fructose-6-phosphate + Pi in the cytosol. MAR04706 (EC 3.1.3.46, 3.1.3.11), encoded by TIGAR or DLX4 or PFKFB4 or PFKFB2 or PFKFB1 or PFKFB3. PMID 11245921, 12379646, 15170386, 15581487, 16316985, 2837207. Closed in the default model.
- fructose-6-phosphate ⇌ mannose-6-phosphate in the cytosol. MAR04383 (EC 5.3.1.8), encoded by MPI. PMID 10571009, 12231825, 15033941, 2085314, 7702210, 8381960.
- mannose-6-phosphate → mannose-1-phosphate in the cytosol. MAR04385 (EC 5.4.2.8), encoded by POLR3H or PMM1 or PMM2. PMID 10593562, 12889654, 15361947.
- GDP + H+ + mannose-1-phosphate → GDP-mannose + Pi in the cytosol. MAR04386 (EC 2.7.7.22, 2.7.7.13), encoded by GMPPA or RNF123 or GMPPB or AMIGO3. PMID 13876695.
- GDP-mannose → GDP-4-dehydro-6-deoxy-D-mannose + H2O in the cytosol. MAR04399 (EC 4.2.1.47), encoded by GMDS. PMID 9893952.
- GDP-4-dehydro-6-deoxy-D-mannose + H+ + NADH → GDP-L-fucose + NAD+ in the cytosol. MAR04400 (EC 1.1.1.271), encoded by GFUS. PMID 10410995, 2428310, 9603974.
- GDP-L-fucose + PPi ⇌ GTP + H+ + L-fucose-1-phosphate in the cytosol. MAR04401 (EC 2.7.7.30), encoded by TNNI3K or FPGT or FPGT-TNNI3K. PMID 5646162, 6251080.
- 6-deoxy-L-galactose + ATP ⇌ ADP + H+ + L-fucose-1-phosphate in the cytosol. MAR04402 (EC 2.7.1.52), encoded by FCSK. PMID 12056818, 12413479.
- GDP-4-dehydro-6-deoxy-D-mannose + H+ + NADPH → GDP-L-fucose + NADP+ in the cytosol. MAR08768 (EC 1.1.1.271), encoded by GFUS.
- GTP + H+ + mannose-1-phosphate → GDP-mannose + PPi in the cytosol. MAR04387 (EC 2.7.7.13), encoded by GMPPA or GMPPB or AMIGO3. PMID 10025667, 8549746, 9451026. Closed in the default model.
- D-glucitol + NADP+ → glucose + H+ + NADPH in the cytosol. MAR04316 (EC 1.1.1.21), encoded by AKR1B1 or AKR1B10. Closed in the default model.
- ATP + mannose → ADP + H+ + mannose-6-phosphate in the cytosol. MAR04490 (EC 2.7.1.1), encoded by HKDC1 or HK1 or HK2 or HK3. PMID 16906315, 7061426, 7150652, 8717435.
- D-glucitol + NAD+ → glucose + H+ + NADH in the cytosol. Aldehyde Reductase (EC 1.1.1.21), no gene assigned. PMID 9537432. Closed in the default model.

Subsystem: Fructose and mannose metabolism